workspaceTestingODEs30thAug (franciscozorrilla/Chalmers-iGEM2018): Citrate cycle (TCA cycle)
Organism: an organism or community that the file does not name
6 reactions.
The model file names no subsystems; reactions are grouped by the subsystem or pathway that their identifiers have in BiGG, VMH, KEGG or MetaCyc, so a group may be only a fragment of its pathway.

- 2-Oxoglutarate + CoA + 2 ferredoxin (oxidized) 2[4Fe-4S] <-> CO2 + 2 ferredoxin (reduced) 2[4Fe-4S] + Succinyl-CoA in the c_msi. 2 oxoglutarate synthase reversible, no gene assigned.
- ATP + CoA + Succinate <-> ADP + Phosphate + Succinyl-CoA in the c_msi. succinyl-CoA synthetase (EC 6.2.1.5), no gene assigned.
- Succinate + FAD <-> Fumarate + FADH2 in the c_msi. succinate dehydrogenase (EC 1.3.5.1), no gene assigned.
- Fumarate + H2O <-> L-Malate in the c_msi. fumarase, no gene assigned.
- NADH + Oxaloacetate <-> L-Malate + NAD+ in the c_msi. malate_dehydrogenase, no gene assigned.
- Citrate + CoA <-> Acetyl-CoA + H2O + Oxaloacetate in the c_msi. acetyl-CoA:oxaloacetate C-acetyltransferase (EC 2.3.3.1), no gene assigned.